1307444.5 (emmamglass/PATHGENN): Ascorbate and aldarate metabolism
Organism: Fusobacterium hwasookii ChDC F300
4 reactions and 4 genes.
The model file names no subsystems; reactions are grouped by the subsystem or pathway that their identifiers have in BiGG, VMH, KEGG or MetaCyc, so a group may be only a fragment of its pathway.
Gene identifiers with a prefix, such as fhw:RN87_05310, appear to be sequence matches in KEGG and can belong to other species.

reaction | equation | compartment | EC | gene rule | PMID
D-Glucuronolactone:NAD+ oxidoreductase | Glucurone + 2 H2O + NAD <-> D-Glucarate + NADH + 3 H+ | cytosol | 1.2.1.3 | fhw:RN87_05310 | -
L-Gulono-1,4-lactone lactonohydrolase | L-Gulonolactone + H2O <-> Gulonate + H+ | cytosol | 3.1.1.17, 3.1.1.25 | psl:Psta_4204 | -
rxn07486 | L-Ascorbate + Protein N-pros-phosphohistidine <-> L-Ascorbate 6-phosphate + Protein histidine | cytosol | 2.7.1.69 | eav:EH197_03245 | -
L-ascorbate 6-phosphate lactonase | L-Ascorbate 6-phosphate + H2O <-> 3-keto-L-gulonate-6-phosphate | cytosol | 3.1.1.- | dzc:W909_18380 | -